Organism: Homo sapiens
Category: Metabolite Pathway / Metabolic

Description
A triglyceride (TG, triacylglycerol, TAG, or triacylglyceride) is an ester derived from glycerol and three fatty acids. Triglycerides are the main constituents of body fat in humans and other animals, as well as vegetable fat. They are also present in the blood to enable the bidirectional transference of adipose fat and blood glucose from the liver, and are a major component of human skin oils. (Wikipedia) De novo biosynthesis of triglycerides is also known as the phosphatidic acid pathway, and it is mainly associated with the liver and adipose tissue. All membrane-localized enzymes are coloured dark green in the image. First, dihydroxyacetone phosphate (or glycerone phosphate) from glycolysis is used by the cytosolic enzyme glycerol-3-phosphate dehydrogenase [NAD(+)] to synthesize sn-glycerol 3-phosphate. Second, the mitochondrial outer membrane enzyme glycerol-3-phosphate acyltransferase esterifies an acyl-group to the sn-1 position of sn-glycerol 3-phosphate to form 1-acyl-sn-glycerol 3-phosphate (lysophosphatidic acid or LPA). The next three steps are localized to the endoplasmic reticulum membrane. The enzyme 1-acyl-sn-glycerol-3-phosphate acyltransferase converts LPA into phosphatidic acid (1,2-diacyl-sn-glycerol 3-phosphate) by esterifying an acyl-group to the sn-2 position of the glycerol backbone. Next, magnesium-dependent phosphatidate phosphatase catalyzes the conversion of phosphatidic acid into diacylglycerol. Last, the enzyme diacylglycerol O-acyltransferase synthesizes triacylglycerol from diacylglycerol and a fatty acyl-CoA.

Steps
1. NADH + Dihydroxyacetone phosphate + Hydrogen Ion => NAD + Glycerol 3-phosphate; enzyme: Glycerol-3-phosphate dehydrogenase [NAD(+)], cytoplasmic (GPD1)
2. Oleoyl-CoA + Glycerol 3-phosphate => Coenzyme A + LPA(18:1(9Z)/0:0); enzyme: Glycerol-3-phosphate acyltransferase 1, mitochondrial (GPAM)
3. Nervonoyl-CoA + LPA(18:1(9Z)/0:0) => Coenzyme A + PA(18:1(9Z)/24:1(15Z)); enzyme: 1-acyl-sn-glycerol-3-phosphate acyltransferase alpha (AGPAT1)
4. PA(18:1(9Z)/24:1(15Z)) + Water => Phosphate + DG(18:1(9Z)/24:1(15Z)/0:0); enzyme: Phosphatidate phosphatase LPIN1 (LPIN1)
5. Osbondoyl-CoA + DG(18:1(9Z)/24:1(15Z)/0:0) => Coenzyme A + TG(18:1(9Z)/24:1(15Z)/22:5(4Z,7Z,10Z,13Z,16Z)); enzyme: Diacylglycerol O-acyltransferase 1 (DGAT1)

Linked pathways
Glycolysis via Dihydroxyacetone phosphate

Proteins
Glycerol-3-phosphate acyltransferase 1, mitochondrial (GPAM, Q9HCL2); Glycerol-3-phosphate dehydrogenase [NAD(+)], cytoplasmic (GPD1, P21695); 1-acyl-sn-glycerol-3-phosphate acyltransferase alpha (AGPAT1, Q99943); Diacylglycerol O-acyltransferase 1 (DGAT1, O75907); Phosphatidate phosphatase LPIN1 (LPIN1, Q14693)

Metabolites
Coenzyme A; DG(18:1(9Z)/24:1(15Z)/0:0); Dihydroxyacetone phosphate; Glycerol 3-phosphate; Hydrogen Ion; LPA(18:1(9Z)/0:0); NAD; NADH; Nervonoyl-CoA; Oleoyl-CoA; Osbondoyl-CoA; PA(18:1(9Z)/24:1(15Z)); Phosphate; TG(18:1(9Z)/24:1(15Z)/22:5(4Z,7Z,10Z,13Z,16Z)); Water

References
PMID 18238778, PMID 21873652, PMID 16214399, PMID 8944226, PMID 24549054, PMID 7772607, PMID 14702039, PMID 17974005

Pathway: De Novo Triacylglycerol Biosynthesis TG(18:1(9Z)/24:1(15Z)/22:5(4Z,7Z,10Z,13Z,16Z)) (SMP0022359, PW023234)